# Cardiolipin Biosynthesis CL(13:0/i-14:0/22:0/a-25:0) (SMP0271923)

Organism: Mus musculus
Category: Metabolite Pathway / Metabolic

## Summary
Cardiolipin (CL) is an important component of the inner mitochondrial membrane where it constitutes about 20% of the total lipid composition. It is essential for the optimal function of numerous enzymes that are involved in mitochondrial energy metabolism (Wikipedia). Cardiolipin biosynthesis occurs mainly in the mitochondria, but there also exists an alternative synthesis route for CDP-diacylglycerol that takes place in the endoplasmic reticulum. This second route may supplement this pathway. All membrane-localized enzymes are coloured dark green in the image. First, dihydroxyacetone phosphate (or glycerone phosphate) from glycolysis is used by the cytosolic enzyme glycerol-3-phosphate dehydrogenase [NAD(+)] to synthesize sn-glycerol 3-phosphate. Second, the mitochondrial outer membrane enzyme glycerol-3-phosphate acyltransferase esterifies an acyl-group to the sn-1 position of sn-glycerol 3-phosphate to form 1-acyl-sn-glycerol 3-phosphate (lysophosphatidic acid or LPA). Third, the enzyme 1-acyl-sn-glycerol-3-phosphate acyltransferase converts LPA into phosphatidic acid (PA or 1,2-diacyl-sn-glycerol 3-phosphate) by esterifying an acyl-group to the sn-2 position of the glycerol backbone. PA is then transferred to the inner mitochondrial membrane to continue cardiolipin synthesis. Fourth, magnesium-dependent phosphatidate cytidylyltransferase catalyzes the conversion of PA into CDP-diacylglycerol. Fifth, CDP-diacylglycerol--glycerol-3-phosphate 3-phosphatidyltransferase synthesizes phosphatidylglycerophosphate (PGP). Sixth, phosphatidylglycerophosphatase and protein-tyrosine phosphatase dephosphorylates PGP to form phosphatidylglycerol (PG). Last, cardiolipin synthase catalyzes the synthesis of cardiolipin by transferring a phosphatidyl group from a second CDP-diacylglycerol to PG. It requires a divalent metal cation cofactor.

## References
PMID 3027100, PMID 3755721, PMID 3015943, PMID 1721057, PMID 16682971, PMID 16141072